One subsystem of P_copri_DSM18205 (cumbof/muODE), a genome-scale metabolic model of an organism or community that the file does not name: 10 reactions and 2 genes.

- H2O + GTP => 2 H+ + Formate + 7,8-Dihydroneopterin 3'-triphosphate in the cytosol. GTP 7,8-8,9-dihydrolase (EC 3.5.4.16), encoded by NZ_GG662010_1_169. KEGG R00424; MetaNetX MNXR100453.
- H2O + Formamidopyrimidine nucleoside triphosphate <=> H+ + Formate + 2,5-Diaminopyrimidine nucleoside triphosphate in the cytosol. formamidopyrimidine nucleoside triphosphate amidohydrolase (EC 3.5.4.16), encoded by NZ_GG662010_1_169. MetaNetX MNXR105382.
- 2,5-Diaminopyrimidine nucleoside triphosphate <=> 2,5-Diamino-6-(5'-triphosphoryl-3',4'-trihydroxy-2'-oxopentyl)- amino-4-oxopyrimidine in the cytosol. 2,5-Diaminopyrimidine nucleoside triphosphate mutase (EC 3.5.4.16), encoded by NZ_GG662010_1_169. KEGG R05048; MetaNetX MNXR105383.
- 2,5-Diamino-6-(5'-triphosphoryl-3',4'-trihydroxy-2'-oxopentyl)- amino-4-oxopyrimidine => H2O + 7,8-Dihydroneopterin 3'-triphosphate in the cytosol. 2-Amino-4-hydroxy-6-(erythro-1,2,3-trihydroxypropyl) dihydropteridine triphosphate hydrolase (EC 3.5.4.16), encoded by NZ_GG662010_1_169. KEGG R04639; MetaNetX MNXR105370.
- H2O + 7,8-Dihydroneopterin 3'-triphosphate => PPi + H+ + Dihydroneopterin phosphate in the cytosol. Dihydroneopterin triphosphate pyrophosphatase (EC 3.6.1.67), no gene assigned. KEGG R04638; MetaNetX MNXR97680.
- Phosphate + Dihydroneopterin <=> H2O + Dihydroneopterin phosphate in the cytosol. Dihydroneopterin monophosphate dephosphorylase (EC 3.6.1.-), no gene assigned. MetaNetX MNXR97679.
- H2O + GTP => H+ + Formamidopyrimidine nucleoside triphosphate in the cytosol. GTP 8,9-hydrolase (EC 3.5.4.16), encoded by NZ_GG662010_1_169. MetaNetX MNXR105308.
- Dihydroneopterin => Glycolaldehyde + 6-hydroxymethyl dihydropterin in the cytosol. 2-amino-4-hydroxy-6-(D-erythro-1,2,3-trihydroxypropyl)-7,8-dihydropteridine glycolaldehyde-lyase (EC 4.1.2.25), encoded by NZ_GG662010_1_166. MetaNetX MNXR97415.
- ATP + 6-hydroxymethyl dihydropterin => H+ + AMP + 2-Amino-4-hydroxy-6-hydroxymethyl-7-8-dihydropteridinediphosphate in the cytosol. ATP:2-amino-4-hydroxy-6-hydroxymethyl-7,8-dihydropteridine 6'-pyrophosphotransferase (EC 2.7.6.3), encoded by NZ_GG662010_1_166. KEGG R03503; MetaNetX MNXR100694.
- ATP + 2-amino-6-[1-hydroxyethyl]-7-methyl-7,8-dihydropterin => 2 H+ + AMP + [1-(2-amino-7-methyl-4-oxo-7,8-dihydro-3H-pteridin-6-yl)]ethyl diphosphate in the cytosol. 2-amino-4-hydroxy-6-hydroxymethyldihydropteridine diphosphokinase (EC 2.7.6.3), encoded by NZ_GG662010_1_166.

Genes: NZ_GG662010_1_169, NZ_GG662010_1_166

Subsystem: 6-hydroxymethyl-dihydropterin diphosphate biosynthesis I